TCA cycle IV (2-oxoglutarate decarboxylase) in an organism or community that the file does not name
Subsystem of B_longum_NCC2705 (cumbof/muODE), a genome-scale metabolic model of an organism or community that the file does not name. It holds 24 reactions and 6 genes.

- H2O + Acetyl-CoA + Oxaloacetate => H+ + CoA + Citrate in the cytosol. acetyl-CoA:oxaloacetate C-acetyltransferase (thioester-hydrolysing) (EC 2.3.3.3, 2.3.3.16, 2.3.3.1), encoded by NC_004307_2_1752.
- Citrate <=> Isocitrate in the cytosol. citrate hydroxymutase (EC 4.2.1.3), encoded by NC_004307_2_240.
- NADP + Isocitrate => CO2 + NADPH + 2-Oxoglutarate in the cytosol. Isocitrate:NADP+ oxidoreductase (decarboxylating) (EC 1.1.1.42), encoded by NC_004307_2_358.
- H+ + 2-Oxoglutarate + Isochorismate => CO2 + Pyruvate + SHCHC in the cytosol. menaquinone biosynthesis protein-related (EC 2.2.1.9), no gene assigned.
- NADP + Isocitrate <=> H+ + NADPH + Oxalosuccinate in the cytosol. Isocitrate:NADP+ oxidoreductase (decarboxylating) (EC 1.1.1.42), encoded by NC_004307_2_358.
- H+ + Oxalosuccinate => CO2 + 2-Oxoglutarate in the cytosol. oxalosuccinate carboxy-lyase (2-oxoglutarate-forming) (EC 1.1.1.42), encoded by NC_004307_2_358.
- NADP + D-threo-Isocitric acid <=> H+ + NADPH + Oxalosuccinate in the cytosol. Isocitrate:NADP+ oxidoreductase (EC 1.1.1.42), encoded by NC_004307_2_358.
- NADP + D-erythro-Isocitric acid <=> H+ + NADPH + Oxalosuccinate in the cytosol. Isocitrate:NADP+ oxidoreductase (EC 1.1.1.42), encoded by NC_004307_2_358.
- Isocitrate <=> H2O + cis-Aconitate in the cytosol. isocitrate hydro-lyase (cis-aconitate-forming) (EC 4.2.1.3), encoded by NC_004307_2_240.
- Citrate <=> H2O + cis-Aconitate in the cytosol. citrate hydro-lyase (cis-aconitate-forming) (EC 4.2.1.3), encoded by NC_004307_2_240.
- D-threo-Isocitric acid <=> H2O + cis-Aconitate in the cytosol. isocitrate hydro-lyase (cis-aconitate-forming) (EC 4.2.1.3), encoded by NC_004307_2_240.
- D-erythro-Isocitric acid <=> H2O + cis-Aconitate in the cytosol. isocitrate hydro-lyase (cis-aconitate-forming) (EC 4.2.1.3), encoded by NC_004307_2_240.
- Citrate <=> D-threo-Isocitric acid in the cytosol. citrate hydroxymutase (EC 4.2.1.3), encoded by NC_004307_2_240.
- NADP + D-threo-Isocitric acid => CO2 + NADPH + 2-Oxoglutarate in the cytosol. Isocitrate:NADP+ oxidoreductase (decarboxylating) (EC 1.1.1.42), encoded by NC_004307_2_358.
- Citrate <=> D-erythro-Isocitric acid in the cytosol. citrate hydroxymutase (EC 4.2.1.3), encoded by NC_004307_2_240.
- NADP + D-erythro-Isocitric acid => CO2 + NADPH + 2-Oxoglutarate in the cytosol. Isocitrate:NADP+ oxidoreductase (decarboxylating) (EC 1.1.1.42), encoded by NC_004307_2_358.
- L-Malate <=> H2O + Fumarate in the cytosol. (S)-malate hydro-lyase (fumarate-forming) (EC 4.2.1.2), encoded by NC_004307_2_1061.
- Fumarate + Menaquinol 8 => Succinate + Menaquinone 8 in the cytosol. fumarate reductase (EC 1.3.5.1), encoded by NC_004307_2_220 or NC_004307_2_630.
- Succinate + Ubiquinone-8 => Fumarate + Ubiquinol-8 in the cytosol. fumarate reductase complex (i.e. FRD, involved in anaerobic respiration, repressed in aerobic respiration) (EC 1.3.5.1), encoded by NC_004307_2_220 or NC_004307_2_630.
- Fumarate + 2-Demethylmenaquinol 8 => Succinate + 2-Demethylmenaquinone 8 in the cytosol. fumarate reductase (EC 1.3.5.1), encoded by NC_004307_2_220 or NC_004307_2_630.
- Succinate + Ubiquinone-6 => Fumarate + Ubiquinol-6 in the cytosol. Succinic dehydrogenase (EC 1.3.5.1), encoded by NC_004307_2_220 or NC_004307_2_630.
- Fumarate + Menaquinol6 => Succinate + Menaquinone6 in the cytosol. fumarate reductase (EC 1.3.5.1), encoded by NC_004307_2_220 or NC_004307_2_630.
- Fumarate [cytosol] + mql7 [extracellular space] <=> Succinate [cytosol] + Menaquinone 7 [extracellular space]. succinate dehydrogenase (menaquinol 7:0 proton) (EC 1.3.5.1), encoded by NC_004307_2_220 or NC_004307_2_630.
- Fumarate [cytosol] + methymenaquinol 7 [extracellular space] => Succinate [cytosol] + methylmenaquinone 7 [extracellular space]. succinate dehydrogenase (methylmenaquinol 7: 0proton) (EC 1.3.5.1), encoded by NC_004307_2_220 or NC_004307_2_630.

Genes: NC_004307_2_358, NC_004307_2_1752, NC_004307_2_1061, NC_004307_2_240, NC_004307_2_220, NC_004307_2_630